Path2Models BMID000000141107: Carbon fixation in photosynthetic organisms
Organism: Lactobacillus johnsonii (strain FI9785)
16 reactions and 23 genes.
The model assigns no subsystems; reactions are grouped by the KEGG pathway of their KEGG reaction, so a group may be only a fragment of its pathway. Arrows are two-way because the pipeline did not curate directions.

reaction | equation | compartment | EC | gene rule | PMID
MNXR2184_i: D-fructose-1,6-bisphosphate D-glyceraldehyde-3-phosphate-lyase (glycerone-phosphate-forming) | D-fructofuranose 1,6-bisphosphate(4-) <=> D-glyceraldehyde 3-phosphate + glycerone phosphate | intracellular | 4.1.2.13 | FI9785_529 or MetaCyc_GJ95_473_MONOMER | -
MNXR2549_i: D-glyceraldehyde-3-phosphate:NAD+ oxidoreductase (phosphorylating) | H(+) + NADH(2-) + 3-phosphonato-D-glyceroyl phosphate(4-) <=> D-glyceraldehyde 3-phosphate + NAD(+) + phosphate | intracellular | 1.2.1.12, 1.2.1.13, 1.2.1.59 | FI9785_1336 or MetaCyc_GJ95_1268_MONOMER | -
MNXR5115_i: D-glyceraldehyde-3-phosphate aldose-ketose-isomerase | glycerone phosphate <=> D-glyceraldehyde 3-phosphate | intracellular | 5.3.1.1 | FI9785_1334 or MetaCyc_GJ95_1266_MONOMER | -
MNXR5894_i: D-Xylulose 5-phosphate D-glyceraldehyde-3-phosphate-lyase (adding phosphate; acetyl-phosphate-forming) | H2O + acetyl phosphate(2-) + D-glyceraldehyde 3-phosphate <=> D-xylulose 5-phosphate(2-) + phosphate | intracellular | 4.1.2.22, 4.1.2.9 | FI9785_658 or MetaCyc_GJ95_598_MONOMER | -
MNXR4653_i: D-Ribulose-5-phosphate 3-epimerase | D-xylulose 5-phosphate(2-) <=> D-ribulose 5-phosphate(2-) | intracellular | 5.1.3.1 | FI9785_730 or MetaCyc_GJ95_671_MONOMER | -
MNXR55894_i: D-ribose-5-phosphate aldose-ketose-isomerase | D-ribulose 5-phosphate(2-) <=> D-ribose 5-phosphate | intracellular | 5.3.1.20, 5.3.1.6 | FI9785_1530 or FI9785_649 or MetaCyc_GJ95_590_MONOMER | -
MNXR2550_i: D-glyceraldehyde-3-phosphate:NADP+ oxidoreductase (phosphorylating) | H(+) + 3-phosphonato-D-glyceroyl phosphate(4-) + NADPH <=> NADP(+) + D-glyceraldehyde 3-phosphate + phosphate | intracellular | 1.2.1.13, 1.2.1.59 | FI9785_1336 | -
MNXR3471_i: (S)-Malate:NADP+ oxidoreductase(oxaloacetate-decarboxylating) | CO(2) + pyruvate + NADPH <=> NADP(+) + (S)-malate | intracellular | 1.1.1.38, 1.1.1.39, 1.1.1.40, 4.1.1.3 | - | -
MNXR3464_i: (S)-malate:NAD+ oxidoreductase | H(+) + NADH(2-) + oxaloacetate <=> NAD(+) + (S)-malate | intracellular | 1.1.1.299, 1.1.1.37, 1.1.1.38 | MetaCyc_GJ95_274_MONOMER or MetaCyc_GJ95_803_MONOMER | -
MNXR3470_i: (S)-malate:NAD+ oxidoreductase (decarboxylating) | NAD(+) + (S)-malate <=> NADH(2-) + CO(2) + pyruvate | intracellular | 1.1.1.38, 1.1.1.39, 1.1.1.40, 4.1.1.3 | - | -
MNXR4383_i: ATP:oxaloacetate carboxy-lyase (transphosphorylating;phosphoenolpyruvate-forming) | CO(2) + ADP + phosphoenolpyruvate <=> ATP + oxaloacetate | intracellular | 4.1.1.49 | FI9785_216 or FI9785_926 or MetaCyc_GJ95_155_MONOMER | -
MNXR4381_i: phosphate:oxaloacetate carboxy-lyase (adding phosphate;phosphoenolpyruvate-forming) | H(+) + oxaloacetate + phosphate <=> CO(2) + H2O + phosphoenolpyruvate | intracellular | 4.1.1.31 | FI9785_926 or FI9785_216 | -
MNXR32641_i: L-Aspartate:2-oxoglutarate aminotransferase | oxaloacetate + L-glutamate <=> 2-oxoglutarate + L-aspartate(1-) | intracellular | 2.6.1.1 | MetaCyc_GJ95_816_MONOMER | -
MNXR2186_i: Sedoheptulose 1,7-bisphosphate D-glyceraldehyde-3-phosphate-lyase | D-erythrose 4-phosphate(2-) + glycerone phosphate <=> sedoheptulose 1,7-bisphosphate(4-) | intracellular | 4.1.2.-, 4.1.2.13 | FI9785_529 | -
MNXR4189_i: ATP:3-phospho-D-glycerate 1-phosphotransferase | 3-phosphonato-D-glyceroyl phosphate(4-) + ADP <=> 3-phospho-D-glycerate + ATP | intracellular | 2.7.2.3 | FI9785_1335 or MetaCyc_GJ95_1267_MONOMER | -
MNXR39683_i: D-Fructose-1,6-bisphosphate 1-phosphohydrolase | H2O + D-fructofuranose 1,6-bisphosphate(4-) <=> beta-D-fructofuranose 6-phosphate(2-) + phosphate | intracellular | 3.1.3.11 | FI9785_1130 or MetaCyc_GJ95_1258_MONOMER | -

Genes: FI9785_529, MetaCyc_GJ95_473_MONOMER, FI9785_1336, MetaCyc_GJ95_1268_MONOMER, FI9785_1334, MetaCyc_GJ95_1266_MONOMER, FI9785_1335, MetaCyc_GJ95_1267_MONOMER, FI9785_216, FI9785_926, MetaCyc_GJ95_155_MONOMER, FI9785_1530, FI9785_649, MetaCyc_GJ95_590_MONOMER, FI9785_730, MetaCyc_GJ95_671_MONOMER, FI9785_658, MetaCyc_GJ95_598_MONOMER, FI9785_1130, MetaCyc_GJ95_1258_MONOMER, MetaCyc_GJ95_274_MONOMER, MetaCyc_GJ95_803_MONOMER, MetaCyc_GJ95_816_MONOMER